BiGGr 562_45845: Cofactor and Prosthetic Group Metabolism
Organism: Escherichia coli (genome 562.45845)
5 reactions and 7 genes.
The model file names no subsystems; reactions are grouped by the subsystem or pathway that their identifiers have in BiGG, VMH, KEGG or MetaCyc, so a group may be only a fragment of its pathway.

1. riboflavin synthase (RBFSa_1)
   5-amino-6-(D-ribitylamino)uracil + (2S)-2-hydroxy-3-oxobutyl phosphate(2-) -> 6,7-dimethyl-8-(1-D-ribityl)lumazine + 2 H2O + phosphate  (cytosol)
   Genes: FPIMDBNL_03659
   Rhea 26152

2. pyridoxal kinase (PYDXK_1)
   ATP(4-) + pyridoxal -> ADP(3-) + hydron + pyridoxal 5'-phosphate(2-)  (cytosol)
   Genes: FPIMDBNL_01378 or FPIMDBNL_02663
   Rhea 10224

3. superoxide dismutase (SPODM_1)
   2 hydron + 2 superoxide -> hydrogen peroxide + dioxygen  (cytosol)
   Genes: FPIMDBNL_04694 or FPIMDBNL_02682
   Rhea 20696

4. hydroxyethylthiazole kinase (HETZK_1)
   5-(2-hydroxyethyl)-4-methylthiazole + ATP(4-) -> 4-methyl-5-(2-phosphonatooxyethyl)thiazole(2-) + ADP(3-) + hydron  (cytosol)
   Genes: FPIMDBNL_01747
   Rhea 24212

5. phosphopantothenate-cysteine ligase (PPNCL2_1)
   (R)-4'-phosphonatopantothenate(3-) + CTP(4-) + L-cysteine zwitterion -> N-[(R)-4-phosphonatopantothenoyl]-L-cysteinate(3-) + cytidine 5'-monophosphate(2-) + hydron + diphosphate(3-)  (cytosol)
   Genes: FPIMDBNL_00088
   Rhea 19397

Genes: FPIMDBNL_03659, FPIMDBNL_01378, FPIMDBNL_02663, FPIMDBNL_01747, FPIMDBNL_00088, FPIMDBNL_04694, FPIMDBNL_02682